Monoterpenoid biosynthesis in Listeria monocytogenes serotype 1/2a str. 10-1046
Subsystem of 1196189.3 (emmamglass/PATHGENN), a genome-scale metabolic model of Listeria monocytogenes serotype 1/2a str. 10-1046. It holds 3 reactions and 1 gene.
The model file names no subsystems; reactions are grouped by the subsystem or pathway that their identifiers have in BiGG, VMH, KEGG or MetaCyc, so a group may be only a fragment of its pathway.

1. (-)-Limonene,NADPH:oxygen oxidoreductase (6-hydroxylating), EC 1.14.13.48
   NADPH + O2 + H+ + Limonene → (-)-trans-Carveol + H2O + NADP  (cytosol)
   Genes: ag:AAC25032

2. Carveol Dehydrogenase, EC 1.1.1.243
   NADP + (-)-trans-Carveol ⇌ Carvol + NADPH + H+  (cytosol)
   Genes: ag:AAC25032

3. (-)-Limonene,NADPH:oxygen oxidoreductase (7-hydroxylating), EC 1.14.13.49
   NADPH + O2 + H+ + Limonene → Perillyl alcohol + H2O + NADP  (cytosol)
   Genes: ag:AAC25032